One subsystem of Path2Models BMID000000141453, a genome-scale metabolic model of Mycobacterium leprae (strain Br4923): 3 reactions and 7 genes.
The model assigns no subsystems; reactions are grouped by the KEGG pathway of their KEGG reaction, so a group may be only a fragment of its pathway. Arrows are two-way because the pipeline did not curate directions.

1. 5,10-Methylenetetrahydrofolate:glycine hydroxymethyltransferase, EC 2.1.2.1
   (6R)-5,10-methylenetetrahydrofolate + H2O + glycine <=> L-serine + (6S)-5,6,7,8-tetrahydrofolate  (intracellular)
   Genes: MLBr_01953 or MLBr_00865 or MetaCyc_GJP6_1996_MONOMER

2. L-Asparagine amidohydrolase, EC 3.5.1.1, 3.5.1.38, 3.5.5.4
   NH4(+) + L-aspartate(1-) <=> L-asparagine zwitterion + H2O  (intracellular)
   Genes: MLBr_01198 or MLBr_00874 or MetaCyc_GJP6_1220_MONOMER

3. L-aspartate:ammonia ligase (AMP-forming), EC 6.3.1.1, 6.3.5.4
   H(+) + diphosphate(3-) + AMP + L-asparagine zwitterion <=> NH4(+) + ATP + L-aspartate(1-)  (intracellular)
   Genes: MLBr_00874 or MLBr_01198 or MetaCyc_GJP6_891_MONOMER

Subsystem: Cyanoamino acid metabolism